2702.422 (emmamglass/bacterialvaginosis_interactions): Amino sugar and nucleotide sugar metabolism
Organism: Gardnerella vaginalis
12 reactions and 13 genes.
The model file names no subsystems; reactions are grouped by the subsystem or pathway that their identifiers have in BiGG, VMH, KEGG or MetaCyc, so a group may be only a fragment of its pathway.
Gene identifiers with a prefix, such as air:NCTC12972_01135, appear to be sequence matches in KEGG and can belong to other species.

1. chitobiose N-acetylglucosaminohydrolase, EC 3.2.1.52
   Chitobiose + H2O <=> 2 N-Acetyl-beta-D-glucosamine  (cytosol)
   Genes: air:NCTC12972_01135 or gdj:Gdia_1396 or acel:acsn021_26320 or vig:BKP57_05100

2. UDP-N-acetylmuramate:NADP+ oxidoreductase, EC 1.1.1.158, 1.3.1.98
   NADP + UDP-MurNAc <=> UDP-N-acetylglucosamine enolpyruvate + NADPH + H+  (cytosol)
   Genes: gvh:HMPREF9231_0227

3. UDP-N-acetylmuramate:NADP+ oxidoreductase, EC 1.1.1.158, 1.3.1.98
   UDP-MurNAc + NAD <=> NADH + H+ + UDP-N-acetylglucosamine enolpyruvate  (cytosol)
   Genes: gvh:HMPREF9231_0227

4. Udp-4-Deoxy-4-Formamido-L-Arabinose:Undecaprenyl-Phosphate 4-Deoxy-4-Formamido-L-Arabinosyltransferase, EC 2.4.2.-, 2.7.8.30
   UDP-L-Ara4FN + H+ + Undecaprenylphosphate <=> Undecaprenyl phosphate alpha-L-Ara4FN + UDP  (cytosol)
   Genes: pmai:CF386_10915

5. N-Acetyl-D-glucosamine 6-phosphate 2-epimerase, EC 5.1.3.9
   N-Acetyl-D-glucosamine 6-phosphate <=> N-Acetylmannosamine 6-phosphate  (cytosol)
   Genes: gvg:HMPREF0421_20175

6. Udp-N-Acetylglucosamine Diphosphorylase, EC 2.7.7.23
   UTP + N-Acetyl-D-glucosamine1-phosphate <=> PPi + UDP-N-acetylglucosamine  (cytosol)
   Genes: gvh:HMPREF9231_0599

7. Phosphoenolpyruvate:Udp-N-Acetyl-D-Glucosamine 1-Carboxyvinyl-Transferase, EC 2.5.1.7
   UDP-N-acetylglucosamine + Phosphoenolpyruvate => UDP-N-acetylglucosamine enolpyruvate + Phosphate  (cytosol)
   Genes: gvh:HMPREF9231_1225

8. Glucosamine-1-Phosphate N-Acetyltransferase, EC 2.3.1.157
   Acetyl-CoA + D-Glucosamine1-phosphate => CoA + H+ + N-Acetyl-D-glucosamine1-phosphate  (cytosol)
   Genes: gvh:HMPREF9231_0599

9. Glucosamine-Phosphate N-Acetyltransferase, EC 2.3.1.4
   Acetyl-CoA + D-Glucosamine phosphate => CoA + H+ + N-Acetyl-D-glucosamine 6-phosphate  (cytosol)
   Genes: taa:NMY3_00921

10. N-Acetyl-D-glucosamine-6-phosphate amidohydrolase, EC 3.5.1.25
   H2O + N-Acetyl-D-glucosamine 6-phosphate <=> Acetate + D-Glucosamine phosphate  (cytosol)
   Genes: gvh:HMPREF9231_0061

11. Phosphoglucosamine Mutase, EC 5.4.2.10
   D-Glucosamine phosphate <=> D-Glucosamine1-phosphate  (cytosol)
   Genes: gvg:HMPREF0421_20430

12. D-Glucosamine-6-Phosphate Aminohydrolase (Ketol Isomerizing), EC 3.5.99.6
   H2O + D-Glucosamine phosphate <=> NH3 + 6-O-phosphonato-beta-D-fructofuranose  (cytosol)
   Genes: gvh:HMPREF9231_0060